Cardiolipin Biosynthesis CL(18:4(6Z,9Z,12Z,15Z)/18:2(9Z,12Z)/16:0/18:1(9Z)) (SMP0219844)

Organism: Homo sapiens
Category: Metabolite Pathway / Metabolic

Summary
Cardiolipin (CL) is an important component of the inner mitochondrial membrane where it constitutes about 20% of the total lipid composition. It is essential for the optimal function of numerous enzymes that are involved in mitochondrial energy metabolism (Wikipedia). Cardiolipin biosynthesis occurs mainly in the mitochondria, but there also exists an alternative synthesis route for CDP-diacylglycerol that takes place in the endoplasmic reticulum. This second route may supplement this pathway. All membrane-localized enzymes are coloured dark green in the image. First, dihydroxyacetone phosphate (or glycerone phosphate) from glycolysis is used by the cytosolic enzyme glycerol-3-phosphate dehydrogenase [NAD(+)] to synthesize sn-glycerol 3-phosphate. Second, the mitochondrial outer membrane enzyme glycerol-3-phosphate acyltransferase esterifies an acyl-group to the sn-1 position of sn-glycerol 3-phosphate to form 1-acyl-sn-glycerol 3-phosphate (lysophosphatidic acid or LPA). Third, the enzyme 1-acyl-sn-glycerol-3-phosphate acyltransferase converts LPA into phosphatidic acid (PA or 1,2-diacyl-sn-glycerol 3-phosphate) by esterifying an acyl-group to the sn-2 position of the glycerol backbone. PA is then transferred to the inner mitochondrial membrane to continue cardiolipin synthesis. Fourth, magnesium-dependent phosphatidate cytidylyltransferase catalyzes the conversion of PA into CDP-diacylglycerol. Fifth, CDP-diacylglycerol--glycerol-3-phosphate 3-phosphatidyltransferase synthesizes phosphatidylglycerophosphate (PGP). Sixth, phosphatidylglycerophosphatase and protein-tyrosine phosphatase dephosphorylates PGP to form phosphatidylglycerol (PG). Last, cardiolipin synthase catalyzes the synthesis of cardiolipin by transferring a phosphatidyl group from a second CDP-diacylglycerol to PG. It requires a divalent metal cation cofactor.

Reactions among these elements
1. Dihydroxyacetone phosphate + NADH => Glycerol 3-phosphate + NAD; catalysed by Glycerol-3-phosphate dehydrogenase [NAD(+)], cytoplasmic (GPD1)
2. Stearidonoyl-CoA + Glycerol 3-phosphate => Coenzyme A + LysoPA(18:4(6Z,9Z,12Z,15Z)/0:0); catalysed by Glycerol-3-phosphate acyltransferase (GPAM)

Proteins
Glycerol-3-phosphate dehydrogenase [NAD(+)], cytoplasmic (GPD1, P21695); 1-Acyl-sn-glycerol-3-phosphate acyltransferase epsilon (AGPAT5, Q9NUQ2); Phosphatidate cytidylyltransferase 2 (CDS2, O95674); CDP-diacylglycerol--glycerol-3-phosphate 3-phosphatidyltransferase, mitochondrial (PGS1, Q32NB8); Phosphatidylglycerophosphatase and protein-tyrosine phosphatase 1 (PTPMT1, Q8WUK0); Cardiolipin synthase (CRLS1, Q9UJA2); Glycerol-3-phosphate acyltransferase

Genes in the diagram
GPAM

Metabolites
CDP-DG(16:0/18:1(9Z)); Coenzyme A; Cytidine monophosphate; Cytidine triphosphate; Dihydroxyacetone phosphate; Glycerol 3-phosphate; Hydrogen Ion; Linoleoyl-CoA; LysoPA(18:4(6Z,9Z,12Z,15Z)/0:0); NAD; NADH; PA(18:4(6Z,9Z,12Z,15Z)/18:2(9Z,12Z)); PG(16:0/16:0); Phosphate; Pyrophosphate; Stearidonoyl-CoA; Water

References
PMID 16678169, PMID 21173190, PMID 22409430, PMID 16460752, PMID 24549054, PMID 7772607, PMID 14702039, PMID 17974005